Generated from BioCyc Pathway/Genome Database (SMRUCC/GCModeller): PWY-6124, PWY-841, PWY-6123, DENOVOPURINE2-PWY
Organism: an organism or community that the file does not name
4 reactions and 3 genes.

reaction | equation | compartment | EC | gene rule | PMID
SAICARSYN-RXN: 1-(5-Phosphoribosyl)-5-amino-4-carboxyimidazole:L-aspartate ligase | ATP + 5-amino-1-(5-phospho-D-ribosyl)imidazole-4-carboxylate + L-aspartate => H+ + ADP + phosphate + 5'-phosphoribosyl-4-(N-succinocarboxamide)-5-aminoimidazole | CCO-CYTOSOL | 6.3.2.6 | XC_0467 | -
AICARSYN-RXN: 1-(5'-Phosphoribosyl)-5-amino-4-(N-succinocarboxamide)-imidazole | 5'-phosphoribosyl-4-(N-succinocarboxamide)-5-aminoimidazole => fumarate + 5-amino-1-(5-phospho-D-ribosyl)imidazole-4-carboxamide | CCO-CYTOSOL | 4.3.2.2 | XC_2744 | -
AICARTRANSFORM-RXN: 10-Formyltetrahydrofolate:5'-phosphoribosyl-5-amino-4- | 10-formyl-tetrahydrofolate + 5-amino-1-(5-phospho-D-ribosyl)imidazole-4-carboxamide => tetrahydrofolate + 5-formamido-1-(5-phospho-D-ribosyl)-imidazole-4-carboxamide | CCO-CYTOSOL | 2.1.2.3 | XC_0510 | -
IMPCYCLOHYDROLASE-RXN: IMP 1,2-hydrolase (decyclizing) | 5-formamido-1-(5-phospho-D-ribosyl)-imidazole-4-carboxamide => IMP + H2O | CCO-CYTOSOL | 3.5.4.10 | XC_0510 | -